One subsystem of GCA_900447045.1 (dienerlab/2026_strain_course), a genome-scale metabolic model of an organism or community that the file does not name: 3 reactions.

1. pyruvate ferredoxin oxidoreductase, EC 1.2.7.1
   H+ + CO2 + Acetyl-CoA + 2 Reducedferredoxin <=> Pyruvate + CoA + 2 Oxidizedferredoxin  (cytosol)

2. PDH2, EC 1.2.7.1
   2 H+ + Pyruvate + CoA + FMN => CO2 + Acetyl-CoA + FMNH2  (cytosol)

3. 2-oxobutanoate:ferredoxin 2-oxidoreductase (CoA-propionylating), EC 1.2.7.1
   CoA + 2-Oxobutyrate + 2 Oxidizedferredoxin => H+ + CO2 + Propionyl-CoA + 2 Reducedferredoxin  (cytosol)

Subsystem: PWY-8275